Water-water cycle in an organism or community that the file does not name (part 18 of 35)
Subsystem of Model Exported from COBRA Toolbox (emilpaulitz/PCM), a genome-scale metabolic model of an organism or community that the file does not name. It holds 859 reactions and 61 genes.

reaction | equation | compartment | EC | gene rule | PMID
photosystem II | 2 H2O, water [chloroplast] + 4 H+, proton [chloroplast] + 4 Photon [chloroplast] + 2 Plastoquinone-9 [chloroplast] + 0.00585607 prot_G00178 [chloroplast] + 0.00847227 prot_G00239 [chloroplast] + 0.0043989 prot_G00309 [chloroplast] + 0.00851752 prot_G00338 [chloroplast] + 0.00354605 prot_G00453 [chloroplast] + 0.00411388 prot_G00557 [chloroplast] + 0.0105954 prot_G00719 [chloroplast] + 0.00334461 prot_G00950 [chloroplast] + 0.00721216 prot_G01160 [chloroplast] + 0.0230915 prot_G01582 [chloroplast] + 0.0118793 prot_G01629 [chloroplast] + 0.0033811 prot_G01680 [chloroplast] + 0.0170967 prot_G01684 [chloroplast] + 0.0144323 prot_P56761 [chloroplast] + 0.00342562 prot_P56779 [chloroplast] + 0.00150243 prot_P56781 [chloroplast] + 0.0025454 prot_P56782 [chloroplast] + 0.00239724 prot_P56790 [chloroplast] + 0.00163125 prot_P60129 [chloroplast] + 0.00139477 prot_P61839 [chloroplast] + 0.00161446 prot_P62095 [chloroplast] + 0.00152104 prot_P62100 [chloroplast] + 0.00138054 prot_P62109 [chloroplast] + 0.00172321 prot_P62113 [chloroplast] → O2, oxygen [chloroplast] + 4 H+, proton [thylakoidLumen] + 2 Plastoquinol-9 [chloroplast] | several | 1.10.3.9 | ATZin9_CG10440 and ATZin9_CG10550 and ATZin9_CG10790 and ATZin9_CG11140 and AtCg00070 and AtCg00080 and AtCg00220 and AtCg00270 and AtCg00300 and AtCg00550 and AtCg00560 and AtCg00570 and AtCg00580 and AtCg00690 and AtCg00700 and ATZin9_1G15510 and ATZin9_1G42340 and ATZin9_1G59980 and ATZin9_1G70640 and ATZin9_2G15290 and ATZin9_2G30920 and ATZin9_3G30300 and ATZin9_3G46220 and ATZin9_4G28790 | -
photosystem II | 2 H2O, water [chloroplast] + 4 H+, proton [chloroplast] + 4 Photon [chloroplast] + 2 Plastoquinone-9 [chloroplast] + 0.00585607 prot_G00178 [chloroplast] + 0.00847227 prot_G00239 [chloroplast] + 0.0043989 prot_G00309 [chloroplast] + 0.00851752 prot_G00338 [chloroplast] + 0.00354605 prot_G00453 [chloroplast] + 0.00411388 prot_G00557 [chloroplast] + 0.0105954 prot_G00719 [chloroplast] + 0.00334461 prot_G00950 [chloroplast] + 0.00721216 prot_G01160 [chloroplast] + 0.0170967 prot_G01575 [chloroplast] + 0.0230915 prot_G01582 [chloroplast] + 0.0033811 prot_G01624 [chloroplast] + 0.0118793 prot_G01629 [chloroplast] + 0.0144323 prot_P56761 [chloroplast] + 0.00342562 prot_P56779 [chloroplast] + 0.00150243 prot_P56781 [chloroplast] + 0.0025454 prot_P56782 [chloroplast] + 0.00239724 prot_P56790 [chloroplast] + 0.00163125 prot_P60129 [chloroplast] + 0.00139477 prot_P61839 [chloroplast] + 0.00161446 prot_P62095 [chloroplast] + 0.00152104 prot_P62100 [chloroplast] + 0.00138054 prot_P62109 [chloroplast] + 0.00172321 prot_P62113 [chloroplast] → O2, oxygen [chloroplast] + 4 H+, proton [thylakoidLumen] + 2 Plastoquinol-9 [chloroplast] | several | 1.10.3.9 | ATZin9_CG10440 and ATZin9_CG10540 and ATZin9_CG10800 and ATZin9_CG11140 and AtCg00070 and AtCg00080 and AtCg00220 and AtCg00270 and AtCg00300 and AtCg00550 and AtCg00560 and AtCg00570 and AtCg00580 and AtCg00690 and AtCg00700 and ATZin9_1G15510 and ATZin9_1G42340 and ATZin9_1G59980 and ATZin9_1G70640 and ATZin9_2G15290 and ATZin9_2G30920 and ATZin9_3G30300 and ATZin9_3G46220 and ATZin9_4G28790 | -
photosystem II | 2 H2O, water [chloroplast] + 4 H+, proton [chloroplast] + 4 Photon [chloroplast] + 2 Plastoquinone-9 [chloroplast] + 0.00585607 prot_G00178 [chloroplast] + 0.00847227 prot_G00239 [chloroplast] + 0.0043989 prot_G00309 [chloroplast] + 0.00851752 prot_G00338 [chloroplast] + 0.00354605 prot_G00453 [chloroplast] + 0.00411388 prot_G00557 [chloroplast] + 0.0105954 prot_G00719 [chloroplast] + 0.00334461 prot_G00950 [chloroplast] + 0.00721216 prot_G01160 [chloroplast] + 0.0230915 prot_G01582 [chloroplast] + 0.0118793 prot_G01639 [chloroplast] + 0.0170967 prot_G01652 [chloroplast] + 0.0033811 prot_G01668 [chloroplast] + 0.0144323 prot_P56761 [chloroplast] + 0.00342562 prot_P56779 [chloroplast] + 0.00150243 prot_P56781 [chloroplast] + 0.0025454 prot_P56782 [chloroplast] + 0.00239724 prot_P56790 [chloroplast] + 0.00163125 prot_P60129 [chloroplast] + 0.00139477 prot_P61839 [chloroplast] + 0.00161446 prot_P62095 [chloroplast] + 0.00152104 prot_P62100 [chloroplast] + 0.00138054 prot_P62109 [chloroplast] + 0.00172321 prot_P62113 [chloroplast] → O2, oxygen [chloroplast] + 4 H+, proton [thylakoidLumen] + 2 Plastoquinol-9 [chloroplast] | several | 1.10.3.9 | ATZin9_CG10330 and ATZin9_CG10440 and ATZin9_CG10930 and ATZin9_CG11200 and AtCg00070 and AtCg00080 and AtCg00220 and AtCg00270 and AtCg00300 and AtCg00550 and AtCg00560 and AtCg00570 and AtCg00580 and AtCg00690 and AtCg00700 and ATZin9_1G15510 and ATZin9_1G42340 and ATZin9_1G59980 and ATZin9_1G70640 and ATZin9_2G15290 and ATZin9_2G30920 and ATZin9_3G30300 and ATZin9_3G46220 and ATZin9_4G28790 | -
photosystem II | 2 H2O, water [chloroplast] + 4 H+, proton [chloroplast] + 4 Photon [chloroplast] + 2 Plastoquinone-9 [chloroplast] + 0.00585607 prot_G00178 [chloroplast] + 0.00847227 prot_G00239 [chloroplast] + 0.0043989 prot_G00309 [chloroplast] + 0.00851752 prot_G00338 [chloroplast] + 0.00354605 prot_G00453 [chloroplast] + 0.00411388 prot_G00557 [chloroplast] + 0.0105954 prot_G00719 [chloroplast] + 0.00334461 prot_G00950 [chloroplast] + 0.00721216 prot_G01160 [chloroplast] + 0.0230915 prot_G01582 [chloroplast] + 0.0118793 prot_G01639 [chloroplast] + 0.0033811 prot_G01681 [chloroplast] + 0.0170967 prot_G01689 [chloroplast] + 0.0144323 prot_P56761 [chloroplast] + 0.00342562 prot_P56779 [chloroplast] + 0.00150243 prot_P56781 [chloroplast] + 0.0025454 prot_P56782 [chloroplast] + 0.00239724 prot_P56790 [chloroplast] + 0.00163125 prot_P60129 [chloroplast] + 0.00139477 prot_P61839 [chloroplast] + 0.00161446 prot_P62095 [chloroplast] + 0.00152104 prot_P62100 [chloroplast] + 0.00138054 prot_P62109 [chloroplast] + 0.00172321 prot_P62113 [chloroplast] → O2, oxygen [chloroplast] + 4 H+, proton [thylakoidLumen] + 2 Plastoquinol-9 [chloroplast] | several | 1.10.3.9 | ATZin9_CG10320 and ATZin9_CG10440 and ATZin9_CG10940 and ATZin9_CG11200 and AtCg00070 and AtCg00080 and AtCg00220 and AtCg00270 and AtCg00300 and AtCg00550 and AtCg00560 and AtCg00570 and AtCg00580 and AtCg00690 and AtCg00700 and ATZin9_1G15510 and ATZin9_1G42340 and ATZin9_1G59980 and ATZin9_1G70640 and ATZin9_2G15290 and ATZin9_2G30920 and ATZin9_3G30300 and ATZin9_3G46220 and ATZin9_4G28790 | -
photosystem II | 2 H2O, water [chloroplast] + 4 H+, proton [chloroplast] + 4 Photon [chloroplast] + 2 Plastoquinone-9 [chloroplast] + 0.00585607 prot_G00178 [chloroplast] + 0.00847227 prot_G00239 [chloroplast] + 0.0043989 prot_G00309 [chloroplast] + 0.00851752 prot_G00338 [chloroplast] + 0.00354605 prot_G00453 [chloroplast] + 0.00411388 prot_G00557 [chloroplast] + 0.00334461 prot_G00950 [chloroplast] + 0.00721216 prot_G01160 [chloroplast] + 0.0106338 prot_G01351 [chloroplast] + 0.0033811 prot_G01624 [chloroplast] + 0.0118793 prot_G01629 [chloroplast] + 0.0170967 prot_G01684 [chloroplast] + 0.0254697 prot_G01688 [chloroplast] + 0.0144323 prot_P56761 [chloroplast] + 0.00342562 prot_P56779 [chloroplast] + 0.00150243 prot_P56781 [chloroplast] + 0.0025454 prot_P56782 [chloroplast] + 0.00239724 prot_P56790 [chloroplast] + 0.00163125 prot_P60129 [chloroplast] + 0.00139477 prot_P61839 [chloroplast] + 0.00161446 prot_P62095 [chloroplast] + 0.00152104 prot_P62100 [chloroplast] + 0.00138054 prot_P62109 [chloroplast] + 0.00172321 prot_P62113 [chloroplast] → O2, oxygen [chloroplast] + 4 H+, proton [thylakoidLumen] + 2 Plastoquinol-9 [chloroplast] | several | 1.10.3.9 | ATZin9_CG10200 and ATZin9_CG10790 and ATZin9_CG10800 and ATZin9_CG11140 and AtCg00070 and AtCg00080 and AtCg00220 and AtCg00270 and AtCg00300 and AtCg00550 and AtCg00560 and AtCg00570 and AtCg00580 and AtCg00690 and AtCg00700 and ATZin9_1G15510 and ATZin9_1G42340 and ATZin9_1G59980 and ATZin9_1G70640 and ATZin9_2G15290 and ATZin9_2G30920 and ATZin9_3G30300 and ATZin9_4G28790 and ATZin9_5G64690 | -
photosystem II | 2 H2O, water [chloroplast] + 4 H+, proton [chloroplast] + 4 Photon [chloroplast] + 2 Plastoquinone-9 [chloroplast] + 0.00585607 prot_G00178 [chloroplast] + 0.00847227 prot_G00239 [chloroplast] + 0.0043989 prot_G00309 [chloroplast] + 0.00851752 prot_G00338 [chloroplast] + 0.00354605 prot_G00453 [chloroplast] + 0.00411388 prot_G00557 [chloroplast] + 0.0105954 prot_G00719 [chloroplast] + 0.00334461 prot_G00950 [chloroplast] + 0.00721216 prot_G01160 [chloroplast] + 0.0118793 prot_G01639 [chloroplast] + 0.0170967 prot_G01652 [chloroplast] + 0.0033811 prot_G01680 [chloroplast] + 0.0254697 prot_G01688 [chloroplast] + 0.0144323 prot_P56761 [chloroplast] + 0.00342562 prot_P56779 [chloroplast] + 0.00150243 prot_P56781 [chloroplast] + 0.0025454 prot_P56782 [chloroplast] + 0.00239724 prot_P56790 [chloroplast] + 0.00163125 prot_P60129 [chloroplast] + 0.00139477 prot_P61839 [chloroplast] + 0.00161446 prot_P62095 [chloroplast] + 0.00152104 prot_P62100 [chloroplast] + 0.00138054 prot_P62109 [chloroplast] + 0.00172321 prot_P62113 [chloroplast] → O2, oxygen [chloroplast] + 4 H+, proton [thylakoidLumen] + 2 Plastoquinol-9 [chloroplast] | several | 1.10.3.9 | ATZin9_CG10200 and ATZin9_CG10550 and ATZin9_CG10930 and ATZin9_CG11200 and AtCg00070 and AtCg00080 and AtCg00220 and AtCg00270 and AtCg00300 and AtCg00550 and AtCg00560 and AtCg00570 and AtCg00580 and AtCg00690 and AtCg00700 and ATZin9_1G15510 and ATZin9_1G42340 and ATZin9_1G59980 and ATZin9_1G70640 and ATZin9_2G15290 and ATZin9_2G30920 and ATZin9_3G30300 and ATZin9_3G46220 and ATZin9_4G28790 | -
photosystem II | 2 H2O, water [chloroplast] + 4 H+, proton [chloroplast] + 4 Photon [chloroplast] + 2 Plastoquinone-9 [chloroplast] + 0.00585607 prot_G00178 [chloroplast] + 0.00847227 prot_G00239 [chloroplast] + 0.0043989 prot_G00309 [chloroplast] + 0.00851752 prot_G00338 [chloroplast] + 0.00354605 prot_G00453 [chloroplast] + 0.00411388 prot_G00557 [chloroplast] + 0.0105954 prot_G00719 [chloroplast] + 0.00334461 prot_G00950 [chloroplast] + 0.00721216 prot_G01160 [chloroplast] + 0.0170967 prot_G01575 [chloroplast] + 0.0118793 prot_G01639 [chloroplast] + 0.0033811 prot_G01681 [chloroplast] + 0.0254697 prot_G01688 [chloroplast] + 0.0144323 prot_P56761 [chloroplast] + 0.00342562 prot_P56779 [chloroplast] + 0.00150243 prot_P56781 [chloroplast] + 0.0025454 prot_P56782 [chloroplast] + 0.00239724 prot_P56790 [chloroplast] + 0.00163125 prot_P60129 [chloroplast] + 0.00139477 prot_P61839 [chloroplast] + 0.00161446 prot_P62095 [chloroplast] + 0.00152104 prot_P62100 [chloroplast] + 0.00138054 prot_P62109 [chloroplast] + 0.00172321 prot_P62113 [chloroplast] → O2, oxygen [chloroplast] + 4 H+, proton [thylakoidLumen] + 2 Plastoquinol-9 [chloroplast] | several | 1.10.3.9 | ATZin9_CG10200 and ATZin9_CG10540 and ATZin9_CG10940 and ATZin9_CG11200 and AtCg00070 and AtCg00080 and AtCg00220 and AtCg00270 and AtCg00300 and AtCg00550 and AtCg00560 and AtCg00570 and AtCg00580 and AtCg00690 and AtCg00700 and ATZin9_1G15510 and ATZin9_1G42340 and ATZin9_1G59980 and ATZin9_1G70640 and ATZin9_2G15290 and ATZin9_2G30920 and ATZin9_3G30300 and ATZin9_3G46220 and ATZin9_4G28790 | -
photosystem II | 2 H2O, water [chloroplast] + 4 H+, proton [chloroplast] + 4 Photon [chloroplast] + 2 Plastoquinone-9 [chloroplast] + 0.00585607 prot_G00178 [chloroplast] + 0.00847227 prot_G00239 [chloroplast] + 0.0043989 prot_G00309 [chloroplast] + 0.00851752 prot_G00338 [chloroplast] + 0.00354605 prot_G00453 [chloroplast] + 0.00411388 prot_G00557 [chloroplast] + 0.0105954 prot_G00719 [chloroplast] + 0.00334461 prot_G00950 [chloroplast] + 0.00721216 prot_G01160 [chloroplast] + 0.0230915 prot_G01582 [chloroplast] + 0.0118793 prot_G01629 [chloroplast] + 0.0170967 prot_G01652 [chloroplast] + 0.0033811 prot_G01668 [chloroplast] + 0.0144323 prot_P56761 [chloroplast] + 0.00342562 prot_P56779 [chloroplast] + 0.00150243 prot_P56781 [chloroplast] + 0.0025454 prot_P56782 [chloroplast] + 0.00239724 prot_P56790 [chloroplast] + 0.00163125 prot_P60129 [chloroplast] + 0.00139477 prot_P61839 [chloroplast] + 0.00161446 prot_P62095 [chloroplast] + 0.00152104 prot_P62100 [chloroplast] + 0.00138054 prot_P62109 [chloroplast] + 0.00172321 prot_P62113 [chloroplast] → O2, oxygen [chloroplast] + 4 H+, proton [thylakoidLumen] + 2 Plastoquinol-9 [chloroplast] | several | 1.10.3.9 | ATZin9_CG10330 and ATZin9_CG10440 and ATZin9_CG10930 and ATZin9_CG11140 and AtCg00070 and AtCg00080 and AtCg00220 and AtCg00270 and AtCg00300 and AtCg00550 and AtCg00560 and AtCg00570 and AtCg00580 and AtCg00690 and AtCg00700 and ATZin9_1G15510 and ATZin9_1G42340 and ATZin9_1G59980 and ATZin9_1G70640 and ATZin9_2G15290 and ATZin9_2G30920 and ATZin9_3G30300 and ATZin9_3G46220 and ATZin9_4G28790 | -
photosystem II | 2 H2O, water [chloroplast] + 4 H+, proton [chloroplast] + 4 Photon [chloroplast] + 2 Plastoquinone-9 [chloroplast] + 0.00585607 prot_G00178 [chloroplast] + 0.00847227 prot_G00239 [chloroplast] + 0.0043989 prot_G00309 [chloroplast] + 0.00851752 prot_G00338 [chloroplast] + 0.00354605 prot_G00453 [chloroplast] + 0.00411388 prot_G00557 [chloroplast] + 0.0105954 prot_G00719 [chloroplast] + 0.00334461 prot_G00950 [chloroplast] + 0.00721216 prot_G01160 [chloroplast] + 0.0230915 prot_G01582 [chloroplast] + 0.0118793 prot_G01629 [chloroplast] + 0.0033811 prot_G01681 [chloroplast] + 0.0170967 prot_G01689 [chloroplast] + 0.0144323 prot_P56761 [chloroplast] + 0.00342562 prot_P56779 [chloroplast] + 0.00150243 prot_P56781 [chloroplast] + 0.0025454 prot_P56782 [chloroplast] + 0.00239724 prot_P56790 [chloroplast] + 0.00163125 prot_P60129 [chloroplast] + 0.00139477 prot_P61839 [chloroplast] + 0.00161446 prot_P62095 [chloroplast] + 0.00152104 prot_P62100 [chloroplast] + 0.00138054 prot_P62109 [chloroplast] + 0.00172321 prot_P62113 [chloroplast] → O2, oxygen [chloroplast] + 4 H+, proton [thylakoidLumen] + 2 Plastoquinol-9 [chloroplast] | several | 1.10.3.9 | ATZin9_CG10320 and ATZin9_CG10440 and ATZin9_CG10940 and ATZin9_CG11140 and AtCg00070 and AtCg00080 and AtCg00220 and AtCg00270 and AtCg00300 and AtCg00550 and AtCg00560 and AtCg00570 and AtCg00580 and AtCg00690 and AtCg00700 and ATZin9_1G15510 and ATZin9_1G42340 and ATZin9_1G59980 and ATZin9_1G70640 and ATZin9_2G15290 and ATZin9_2G30920 and ATZin9_3G30300 and ATZin9_3G46220 and ATZin9_4G28790 | -
photosystem II | 2 H2O, water [chloroplast] + 4 H+, proton [chloroplast] + 4 Photon [chloroplast] + 2 Plastoquinone-9 [chloroplast] + 0.00585607 prot_G00178 [chloroplast] + 0.00847227 prot_G00239 [chloroplast] + 0.0043989 prot_G00309 [chloroplast] + 0.00851752 prot_G00338 [chloroplast] + 0.00354605 prot_G00453 [chloroplast] + 0.00411388 prot_G00557 [chloroplast] + 0.0105954 prot_G00719 [chloroplast] + 0.00334461 prot_G00950 [chloroplast] + 0.00721216 prot_G01160 [chloroplast] + 0.0230915 prot_G01582 [chloroplast] + 0.0118793 prot_G01639 [chloroplast] + 0.0170967 prot_G01663 [chloroplast] + 0.0033811 prot_G01668 [chloroplast] + 0.0144323 prot_P56761 [chloroplast] + 0.00342562 prot_P56779 [chloroplast] + 0.00150243 prot_P56781 [chloroplast] + 0.0025454 prot_P56782 [chloroplast] + 0.00239724 prot_P56790 [chloroplast] + 0.00163125 prot_P60129 [chloroplast] + 0.00139477 prot_P61839 [chloroplast] + 0.00161446 prot_P62095 [chloroplast] + 0.00152104 prot_P62100 [chloroplast] + 0.00138054 prot_P62109 [chloroplast] + 0.00172321 prot_P62113 [chloroplast] → O2, oxygen [chloroplast] + 4 H+, proton [thylakoidLumen] + 2 Plastoquinol-9 [chloroplast] | several | 1.10.3.9 | ATZin9_CG10330 and ATZin9_CG10440 and ATZin9_CG10860 and ATZin9_CG11200 and AtCg00070 and AtCg00080 and AtCg00220 and AtCg00270 and AtCg00300 and AtCg00550 and AtCg00560 and AtCg00570 and AtCg00580 and AtCg00690 and AtCg00700 and ATZin9_1G15510 and ATZin9_1G42340 and ATZin9_1G59980 and ATZin9_1G70640 and ATZin9_2G15290 and ATZin9_2G30920 and ATZin9_3G30300 and ATZin9_3G46220 and ATZin9_4G28790 | -
photosystem II | 2 H2O, water [chloroplast] + 4 H+, proton [chloroplast] + 4 Photon [chloroplast] + 2 Plastoquinone-9 [chloroplast] + 0.00585607 prot_G00178 [chloroplast] + 0.00847227 prot_G00239 [chloroplast] + 0.0043989 prot_G00309 [chloroplast] + 0.00851752 prot_G00338 [chloroplast] + 0.00354605 prot_G00453 [chloroplast] + 0.00411388 prot_G00557 [chloroplast] + 0.0105954 prot_G00719 [chloroplast] + 0.00334461 prot_G00950 [chloroplast] + 0.00721216 prot_G01160 [chloroplast] + 0.0230915 prot_G01582 [chloroplast] + 0.0033811 prot_G01628 [chloroplast] + 0.0118793 prot_G01639 [chloroplast] + 0.0170967 prot_G01689 [chloroplast] + 0.0144323 prot_P56761 [chloroplast] + 0.00342562 prot_P56779 [chloroplast] + 0.00150243 prot_P56781 [chloroplast] + 0.0025454 prot_P56782 [chloroplast] + 0.00239724 prot_P56790 [chloroplast] + 0.00163125 prot_P60129 [chloroplast] + 0.00139477 prot_P61839 [chloroplast] + 0.00161446 prot_P62095 [chloroplast] + 0.00152104 prot_P62100 [chloroplast] + 0.00138054 prot_P62109 [chloroplast] + 0.00172321 prot_P62113 [chloroplast] → O2, oxygen [chloroplast] + 4 H+, proton [thylakoidLumen] + 2 Plastoquinol-9 [chloroplast] | several | 1.10.3.9 | ATZin9_CG10320 and ATZin9_CG10440 and ATZin9_CG10870 and ATZin9_CG11200 and AtCg00070 and AtCg00080 and AtCg00220 and AtCg00270 and AtCg00300 and AtCg00550 and AtCg00560 and AtCg00570 and AtCg00580 and AtCg00690 and AtCg00700 and ATZin9_1G15510 and ATZin9_1G42340 and ATZin9_1G59980 and ATZin9_1G70640 and ATZin9_2G15290 and ATZin9_2G30920 and ATZin9_3G30300 and ATZin9_3G46220 and ATZin9_4G28790 | -
photosystem II | 2 H2O, water [chloroplast] + 4 H+, proton [chloroplast] + 4 Photon [chloroplast] + 2 Plastoquinone-9 [chloroplast] + 0.00585607 prot_G00178 [chloroplast] + 0.00847227 prot_G00239 [chloroplast] + 0.0043989 prot_G00309 [chloroplast] + 0.00851752 prot_G00338 [chloroplast] + 0.00354605 prot_G00453 [chloroplast] + 0.00411388 prot_G00557 [chloroplast] + 0.0105954 prot_G00719 [chloroplast] + 0.00334461 prot_G00950 [chloroplast] + 0.00721216 prot_G01160 [chloroplast] + 0.0118793 prot_G01629 [chloroplast] + 0.0170967 prot_G01652 [chloroplast] + 0.0033811 prot_G01680 [chloroplast] + 0.0254697 prot_G01688 [chloroplast] + 0.0144323 prot_P56761 [chloroplast] + 0.00342562 prot_P56779 [chloroplast] + 0.00150243 prot_P56781 [chloroplast] + 0.0025454 prot_P56782 [chloroplast] + 0.00239724 prot_P56790 [chloroplast] + 0.00163125 prot_P60129 [chloroplast] + 0.00139477 prot_P61839 [chloroplast] + 0.00161446 prot_P62095 [chloroplast] + 0.00152104 prot_P62100 [chloroplast] + 0.00138054 prot_P62109 [chloroplast] + 0.00172321 prot_P62113 [chloroplast] → O2, oxygen [chloroplast] + 4 H+, proton [thylakoidLumen] + 2 Plastoquinol-9 [chloroplast] | several | 1.10.3.9 | ATZin9_CG10200 and ATZin9_CG10550 and ATZin9_CG10930 and ATZin9_CG11140 and AtCg00070 and AtCg00080 and AtCg00220 and AtCg00270 and AtCg00300 and AtCg00550 and AtCg00560 and AtCg00570 and AtCg00580 and AtCg00690 and AtCg00700 and ATZin9_1G15510 and ATZin9_1G42340 and ATZin9_1G59980 and ATZin9_1G70640 and ATZin9_2G15290 and ATZin9_2G30920 and ATZin9_3G30300 and ATZin9_3G46220 and ATZin9_4G28790 | -
photosystem II | 2 H2O, water [chloroplast] + 4 H+, proton [chloroplast] + 4 Photon [chloroplast] + 2 Plastoquinone-9 [chloroplast] + 0.00585607 prot_G00178 [chloroplast] + 0.00847227 prot_G00239 [chloroplast] + 0.0043989 prot_G00309 [chloroplast] + 0.00851752 prot_G00338 [chloroplast] + 0.00354605 prot_G00453 [chloroplast] + 0.00411388 prot_G00557 [chloroplast] + 0.0105954 prot_G00719 [chloroplast] + 0.00334461 prot_G00950 [chloroplast] + 0.00721216 prot_G01160 [chloroplast] + 0.0170967 prot_G01575 [chloroplast] + 0.0118793 prot_G01629 [chloroplast] + 0.0033811 prot_G01681 [chloroplast] + 0.0254697 prot_G01688 [chloroplast] + 0.0144323 prot_P56761 [chloroplast] + 0.00342562 prot_P56779 [chloroplast] + 0.00150243 prot_P56781 [chloroplast] + 0.0025454 prot_P56782 [chloroplast] + 0.00239724 prot_P56790 [chloroplast] + 0.00163125 prot_P60129 [chloroplast] + 0.00139477 prot_P61839 [chloroplast] + 0.00161446 prot_P62095 [chloroplast] + 0.00152104 prot_P62100 [chloroplast] + 0.00138054 prot_P62109 [chloroplast] + 0.00172321 prot_P62113 [chloroplast] → O2, oxygen [chloroplast] + 4 H+, proton [thylakoidLumen] + 2 Plastoquinol-9 [chloroplast] | several | 1.10.3.9 | ATZin9_CG10200 and ATZin9_CG10540 and ATZin9_CG10940 and ATZin9_CG11140 and AtCg00070 and AtCg00080 and AtCg00220 and AtCg00270 and AtCg00300 and AtCg00550 and AtCg00560 and AtCg00570 and AtCg00580 and AtCg00690 and AtCg00700 and ATZin9_1G15510 and ATZin9_1G42340 and ATZin9_1G59980 and ATZin9_1G70640 and ATZin9_2G15290 and ATZin9_2G30920 and ATZin9_3G30300 and ATZin9_3G46220 and ATZin9_4G28790 | -
photosystem II | 2 H2O, water [chloroplast] + 4 H+, proton [chloroplast] + 4 Photon [chloroplast] + 2 Plastoquinone-9 [chloroplast] + 0.00585607 prot_G00178 [chloroplast] + 0.00847227 prot_G00239 [chloroplast] + 0.0043989 prot_G00309 [chloroplast] + 0.00851752 prot_G00338 [chloroplast] + 0.00354605 prot_G00453 [chloroplast] + 0.00411388 prot_G00557 [chloroplast] + 0.0105954 prot_G00719 [chloroplast] + 0.00334461 prot_G00950 [chloroplast] + 0.00721216 prot_G01160 [chloroplast] + 0.0118793 prot_G01639 [chloroplast] + 0.0170967 prot_G01663 [chloroplast] + 0.0033811 prot_G01680 [chloroplast] + 0.0254697 prot_G01688 [chloroplast] + 0.0144323 prot_P56761 [chloroplast] + 0.00342562 prot_P56779 [chloroplast] + 0.00150243 prot_P56781 [chloroplast] + 0.0025454 prot_P56782 [chloroplast] + 0.00239724 prot_P56790 [chloroplast] + 0.00163125 prot_P60129 [chloroplast] + 0.00139477 prot_P61839 [chloroplast] + 0.00161446 prot_P62095 [chloroplast] + 0.00152104 prot_P62100 [chloroplast] + 0.00138054 prot_P62109 [chloroplast] + 0.00172321 prot_P62113 [chloroplast] → O2, oxygen [chloroplast] + 4 H+, proton [thylakoidLumen] + 2 Plastoquinol-9 [chloroplast] | several | 1.10.3.9 | ATZin9_CG10200 and ATZin9_CG10550 and ATZin9_CG10860 and ATZin9_CG11200 and AtCg00070 and AtCg00080 and AtCg00220 and AtCg00270 and AtCg00300 and AtCg00550 and AtCg00560 and AtCg00570 and AtCg00580 and AtCg00690 and AtCg00700 and ATZin9_1G15510 and ATZin9_1G42340 and ATZin9_1G59980 and ATZin9_1G70640 and ATZin9_2G15290 and ATZin9_2G30920 and ATZin9_3G30300 and ATZin9_3G46220 and ATZin9_4G28790 | -
photosystem II | 2 H2O, water [chloroplast] + 4 H+, proton [chloroplast] + 4 Photon [chloroplast] + 2 Plastoquinone-9 [chloroplast] + 0.00585607 prot_G00178 [chloroplast] + 0.00847227 prot_G00239 [chloroplast] + 0.0043989 prot_G00309 [chloroplast] + 0.00851752 prot_G00338 [chloroplast] + 0.00354605 prot_G00453 [chloroplast] + 0.00411388 prot_G00557 [chloroplast] + 0.0105954 prot_G00719 [chloroplast] + 0.00334461 prot_G00950 [chloroplast] + 0.00721216 prot_G01160 [chloroplast] + 0.0170967 prot_G01575 [chloroplast] + 0.0033811 prot_G01628 [chloroplast] + 0.0118793 prot_G01639 [chloroplast] + 0.0254697 prot_G01688 [chloroplast] + 0.0144323 prot_P56761 [chloroplast] + 0.00342562 prot_P56779 [chloroplast] + 0.00150243 prot_P56781 [chloroplast] + 0.0025454 prot_P56782 [chloroplast] + 0.00239724 prot_P56790 [chloroplast] + 0.00163125 prot_P60129 [chloroplast] + 0.00139477 prot_P61839 [chloroplast] + 0.00161446 prot_P62095 [chloroplast] + 0.00152104 prot_P62100 [chloroplast] + 0.00138054 prot_P62109 [chloroplast] + 0.00172321 prot_P62113 [chloroplast] → O2, oxygen [chloroplast] + 4 H+, proton [thylakoidLumen] + 2 Plastoquinol-9 [chloroplast] | several | 1.10.3.9 | ATZin9_CG10200 and ATZin9_CG10540 and ATZin9_CG10870 and ATZin9_CG11200 and AtCg00070 and AtCg00080 and AtCg00220 and AtCg00270 and AtCg00300 and AtCg00550 and AtCg00560 and AtCg00570 and AtCg00580 and AtCg00690 and AtCg00700 and ATZin9_1G15510 and ATZin9_1G42340 and ATZin9_1G59980 and ATZin9_1G70640 and ATZin9_2G15290 and ATZin9_2G30920 and ATZin9_3G30300 and ATZin9_3G46220 and ATZin9_4G28790 | -
photosystem II | 2 H2O, water [chloroplast] + 4 H+, proton [chloroplast] + 4 Photon [chloroplast] + 2 Plastoquinone-9 [chloroplast] + 0.00585607 prot_G00178 [chloroplast] + 0.00847227 prot_G00239 [chloroplast] + 0.0043989 prot_G00309 [chloroplast] + 0.00851752 prot_G00338 [chloroplast] + 0.00354605 prot_G00453 [chloroplast] + 0.00411388 prot_G00557 [chloroplast] + 0.00334461 prot_G00950 [chloroplast] + 0.00721216 prot_G01160 [chloroplast] + 0.0106338 prot_G01351 [chloroplast] + 0.0230915 prot_G01582 [chloroplast] + 0.0118793 prot_G01629 [chloroplast] + 0.0033811 prot_G01680 [chloroplast] + 0.0170967 prot_G01684 [chloroplast] + 0.0144323 prot_P56761 [chloroplast] + 0.00342562 prot_P56779 [chloroplast] + 0.00150243 prot_P56781 [chloroplast] + 0.0025454 prot_P56782 [chloroplast] + 0.00239724 prot_P56790 [chloroplast] + 0.00163125 prot_P60129 [chloroplast] + 0.00139477 prot_P61839 [chloroplast] + 0.00161446 prot_P62095 [chloroplast] + 0.00152104 prot_P62100 [chloroplast] + 0.00138054 prot_P62109 [chloroplast] + 0.00172321 prot_P62113 [chloroplast] → O2, oxygen [chloroplast] + 4 H+, proton [thylakoidLumen] + 2 Plastoquinol-9 [chloroplast] | several | 1.10.3.9 | ATZin9_CG10440 and ATZin9_CG10550 and ATZin9_CG10790 and ATZin9_CG11140 and AtCg00070 and AtCg00080 and AtCg00220 and AtCg00270 and AtCg00300 and AtCg00550 and AtCg00560 and AtCg00570 and AtCg00580 and AtCg00690 and AtCg00700 and ATZin9_1G15510 and ATZin9_1G42340 and ATZin9_1G59980 and ATZin9_1G70640 and ATZin9_2G15290 and ATZin9_2G30920 and ATZin9_3G30300 and ATZin9_4G28790 and ATZin9_5G64690 | -
photosystem II | 2 H2O, water [chloroplast] + 4 H+, proton [chloroplast] + 4 Photon [chloroplast] + 2 Plastoquinone-9 [chloroplast] + 0.00585607 prot_G00178 [chloroplast] + 0.00847227 prot_G00239 [chloroplast] + 0.0043989 prot_G00309 [chloroplast] + 0.00851752 prot_G00338 [chloroplast] + 0.00354605 prot_G00453 [chloroplast] + 0.00411388 prot_G00557 [chloroplast] + 0.0105954 prot_G00719 [chloroplast] + 0.00334461 prot_G00950 [chloroplast] + 0.00721216 prot_G01160 [chloroplast] + 0.0230915 prot_G01582 [chloroplast] + 0.0118793 prot_G01629 [chloroplast] + 0.0170967 prot_G01663 [chloroplast] + 0.0033811 prot_G01668 [chloroplast] + 0.0144323 prot_P56761 [chloroplast] + 0.00342562 prot_P56779 [chloroplast] + 0.00150243 prot_P56781 [chloroplast] + 0.0025454 prot_P56782 [chloroplast] + 0.00239724 prot_P56790 [chloroplast] + 0.00163125 prot_P60129 [chloroplast] + 0.00139477 prot_P61839 [chloroplast] + 0.00161446 prot_P62095 [chloroplast] + 0.00152104 prot_P62100 [chloroplast] + 0.00138054 prot_P62109 [chloroplast] + 0.00172321 prot_P62113 [chloroplast] → O2, oxygen [chloroplast] + 4 H+, proton [thylakoidLumen] + 2 Plastoquinol-9 [chloroplast] | several | 1.10.3.9 | ATZin9_CG10330 and ATZin9_CG10440 and ATZin9_CG10860 and ATZin9_CG11140 and AtCg00070 and AtCg00080 and AtCg00220 and AtCg00270 and AtCg00300 and AtCg00550 and AtCg00560 and AtCg00570 and AtCg00580 and AtCg00690 and AtCg00700 and ATZin9_1G15510 and ATZin9_1G42340 and ATZin9_1G59980 and ATZin9_1G70640 and ATZin9_2G15290 and ATZin9_2G30920 and ATZin9_3G30300 and ATZin9_3G46220 and ATZin9_4G28790 | -
photosystem II | 2 H2O, water [chloroplast] + 4 H+, proton [chloroplast] + 4 Photon [chloroplast] + 2 Plastoquinone-9 [chloroplast] + 0.00585607 prot_G00178 [chloroplast] + 0.00847227 prot_G00239 [chloroplast] + 0.0043989 prot_G00309 [chloroplast] + 0.00851752 prot_G00338 [chloroplast] + 0.00354605 prot_G00453 [chloroplast] + 0.00411388 prot_G00557 [chloroplast] + 0.0105954 prot_G00719 [chloroplast] + 0.00334461 prot_G00950 [chloroplast] + 0.00721216 prot_G01160 [chloroplast] + 0.0230915 prot_G01582 [chloroplast] + 0.0033811 prot_G01628 [chloroplast] + 0.0118793 prot_G01629 [chloroplast] + 0.0170967 prot_G01689 [chloroplast] + 0.0144323 prot_P56761 [chloroplast] + 0.00342562 prot_P56779 [chloroplast] + 0.00150243 prot_P56781 [chloroplast] + 0.0025454 prot_P56782 [chloroplast] + 0.00239724 prot_P56790 [chloroplast] + 0.00163125 prot_P60129 [chloroplast] + 0.00139477 prot_P61839 [chloroplast] + 0.00161446 prot_P62095 [chloroplast] + 0.00152104 prot_P62100 [chloroplast] + 0.00138054 prot_P62109 [chloroplast] + 0.00172321 prot_P62113 [chloroplast] → O2, oxygen [chloroplast] + 4 H+, proton [thylakoidLumen] + 2 Plastoquinol-9 [chloroplast] | several | 1.10.3.9 | ATZin9_CG10320 and ATZin9_CG10440 and ATZin9_CG10870 and ATZin9_CG11140 and AtCg00070 and AtCg00080 and AtCg00220 and AtCg00270 and AtCg00300 and AtCg00550 and AtCg00560 and AtCg00570 and AtCg00580 and AtCg00690 and AtCg00700 and ATZin9_1G15510 and ATZin9_1G42340 and ATZin9_1G59980 and ATZin9_1G70640 and ATZin9_2G15290 and ATZin9_2G30920 and ATZin9_3G30300 and ATZin9_3G46220 and ATZin9_4G28790 | -
photosystem II | 2 H2O, water [chloroplast] + 4 H+, proton [chloroplast] + 4 Photon [chloroplast] + 2 Plastoquinone-9 [chloroplast] + 0.00585607 prot_G00178 [chloroplast] + 0.00847227 prot_G00239 [chloroplast] + 0.0043989 prot_G00309 [chloroplast] + 0.00851752 prot_G00338 [chloroplast] + 0.00354605 prot_G00453 [chloroplast] + 0.00411388 prot_G00557 [chloroplast] + 0.0105954 prot_G00719 [chloroplast] + 0.00334461 prot_G00950 [chloroplast] + 0.00721216 prot_G01160 [chloroplast] + 0.0230915 prot_G01582 [chloroplast] + 0.0118793 prot_G01639 [chloroplast] + 0.0033811 prot_G01668 [chloroplast] + 0.0170967 prot_G01684 [chloroplast] + 0.0144323 prot_P56761 [chloroplast] + 0.00342562 prot_P56779 [chloroplast] + 0.00150243 prot_P56781 [chloroplast] + 0.0025454 prot_P56782 [chloroplast] + 0.00239724 prot_P56790 [chloroplast] + 0.00163125 prot_P60129 [chloroplast] + 0.00139477 prot_P61839 [chloroplast] + 0.00161446 prot_P62095 [chloroplast] + 0.00152104 prot_P62100 [chloroplast] + 0.00138054 prot_P62109 [chloroplast] + 0.00172321 prot_P62113 [chloroplast] → O2, oxygen [chloroplast] + 4 H+, proton [thylakoidLumen] + 2 Plastoquinol-9 [chloroplast] | several | 1.10.3.9 | ATZin9_CG10330 and ATZin9_CG10440 and ATZin9_CG10790 and ATZin9_CG11200 and AtCg00070 and AtCg00080 and AtCg00220 and AtCg00270 and AtCg00300 and AtCg00550 and AtCg00560 and AtCg00570 and AtCg00580 and AtCg00690 and AtCg00700 and ATZin9_1G15510 and ATZin9_1G42340 and ATZin9_1G59980 and ATZin9_1G70640 and ATZin9_2G15290 and ATZin9_2G30920 and ATZin9_3G30300 and ATZin9_3G46220 and ATZin9_4G28790 | -
photosystem II | 2 H2O, water [chloroplast] + 4 H+, proton [chloroplast] + 4 Photon [chloroplast] + 2 Plastoquinone-9 [chloroplast] + 0.00585607 prot_G00178 [chloroplast] + 0.00847227 prot_G00239 [chloroplast] + 0.0043989 prot_G00309 [chloroplast] + 0.00851752 prot_G00338 [chloroplast] + 0.00354605 prot_G00453 [chloroplast] + 0.00411388 prot_G00557 [chloroplast] + 0.0105954 prot_G00719 [chloroplast] + 0.00334461 prot_G00950 [chloroplast] + 0.00721216 prot_G01160 [chloroplast] + 0.0230915 prot_G01582 [chloroplast] + 0.0033811 prot_G01624 [chloroplast] + 0.0118793 prot_G01639 [chloroplast] + 0.0170967 prot_G01689 [chloroplast] + 0.0144323 prot_P56761 [chloroplast] + 0.00342562 prot_P56779 [chloroplast] + 0.00150243 prot_P56781 [chloroplast] + 0.0025454 prot_P56782 [chloroplast] + 0.00239724 prot_P56790 [chloroplast] + 0.00163125 prot_P60129 [chloroplast] + 0.00139477 prot_P61839 [chloroplast] + 0.00161446 prot_P62095 [chloroplast] + 0.00152104 prot_P62100 [chloroplast] + 0.00138054 prot_P62109 [chloroplast] + 0.00172321 prot_P62113 [chloroplast] → O2, oxygen [chloroplast] + 4 H+, proton [thylakoidLumen] + 2 Plastoquinol-9 [chloroplast] | several | 1.10.3.9 | ATZin9_CG10320 and ATZin9_CG10440 and ATZin9_CG10800 and ATZin9_CG11200 and AtCg00070 and AtCg00080 and AtCg00220 and AtCg00270 and AtCg00300 and AtCg00550 and AtCg00560 and AtCg00570 and AtCg00580 and AtCg00690 and AtCg00700 and ATZin9_1G15510 and ATZin9_1G42340 and ATZin9_1G59980 and ATZin9_1G70640 and ATZin9_2G15290 and ATZin9_2G30920 and ATZin9_3G30300 and ATZin9_3G46220 and ATZin9_4G28790 | -
photosystem II | 2 H2O, water [chloroplast] + 4 H+, proton [chloroplast] + 4 Photon [chloroplast] + 2 Plastoquinone-9 [chloroplast] + 0.00585607 prot_G00178 [chloroplast] + 0.00847227 prot_G00239 [chloroplast] + 0.0043989 prot_G00309 [chloroplast] + 0.00851752 prot_G00338 [chloroplast] + 0.00354605 prot_G00453 [chloroplast] + 0.00411388 prot_G00557 [chloroplast] + 0.0105954 prot_G00719 [chloroplast] + 0.00334461 prot_G00950 [chloroplast] + 0.00721216 prot_G01160 [chloroplast] + 0.0118793 prot_G01629 [chloroplast] + 0.0170967 prot_G01663 [chloroplast] + 0.0033811 prot_G01680 [chloroplast] + 0.0254697 prot_G01688 [chloroplast] + 0.0144323 prot_P56761 [chloroplast] + 0.00342562 prot_P56779 [chloroplast] + 0.00150243 prot_P56781 [chloroplast] + 0.0025454 prot_P56782 [chloroplast] + 0.00239724 prot_P56790 [chloroplast] + 0.00163125 prot_P60129 [chloroplast] + 0.00139477 prot_P61839 [chloroplast] + 0.00161446 prot_P62095 [chloroplast] + 0.00152104 prot_P62100 [chloroplast] + 0.00138054 prot_P62109 [chloroplast] + 0.00172321 prot_P62113 [chloroplast] → O2, oxygen [chloroplast] + 4 H+, proton [thylakoidLumen] + 2 Plastoquinol-9 [chloroplast] | several | 1.10.3.9 | ATZin9_CG10200 and ATZin9_CG10550 and ATZin9_CG10860 and ATZin9_CG11140 and AtCg00070 and AtCg00080 and AtCg00220 and AtCg00270 and AtCg00300 and AtCg00550 and AtCg00560 and AtCg00570 and AtCg00580 and AtCg00690 and AtCg00700 and ATZin9_1G15510 and ATZin9_1G42340 and ATZin9_1G59980 and ATZin9_1G70640 and ATZin9_2G15290 and ATZin9_2G30920 and ATZin9_3G30300 and ATZin9_3G46220 and ATZin9_4G28790 | -
photosystem II | 2 H2O, water [chloroplast] + 4 H+, proton [chloroplast] + 4 Photon [chloroplast] + 2 Plastoquinone-9 [chloroplast] + 0.00585607 prot_G00178 [chloroplast] + 0.00847227 prot_G00239 [chloroplast] + 0.0043989 prot_G00309 [chloroplast] + 0.00851752 prot_G00338 [chloroplast] + 0.00354605 prot_G00453 [chloroplast] + 0.00411388 prot_G00557 [chloroplast] + 0.0105954 prot_G00719 [chloroplast] + 0.00334461 prot_G00950 [chloroplast] + 0.00721216 prot_G01160 [chloroplast] + 0.0170967 prot_G01575 [chloroplast] + 0.0033811 prot_G01628 [chloroplast] + 0.0118793 prot_G01629 [chloroplast] + 0.0254697 prot_G01688 [chloroplast] + 0.0144323 prot_P56761 [chloroplast] + 0.00342562 prot_P56779 [chloroplast] + 0.00150243 prot_P56781 [chloroplast] + 0.0025454 prot_P56782 [chloroplast] + 0.00239724 prot_P56790 [chloroplast] + 0.00163125 prot_P60129 [chloroplast] + 0.00139477 prot_P61839 [chloroplast] + 0.00161446 prot_P62095 [chloroplast] + 0.00152104 prot_P62100 [chloroplast] + 0.00138054 prot_P62109 [chloroplast] + 0.00172321 prot_P62113 [chloroplast] → O2, oxygen [chloroplast] + 4 H+, proton [thylakoidLumen] + 2 Plastoquinol-9 [chloroplast] | several | 1.10.3.9 | ATZin9_CG10200 and ATZin9_CG10540 and ATZin9_CG10870 and ATZin9_CG11140 and AtCg00070 and AtCg00080 and AtCg00220 and AtCg00270 and AtCg00300 and AtCg00550 and AtCg00560 and AtCg00570 and AtCg00580 and AtCg00690 and AtCg00700 and ATZin9_1G15510 and ATZin9_1G42340 and ATZin9_1G59980 and ATZin9_1G70640 and ATZin9_2G15290 and ATZin9_2G30920 and ATZin9_3G30300 and ATZin9_3G46220 and ATZin9_4G28790 | -
photosystem II | 2 H2O, water [chloroplast] + 4 H+, proton [chloroplast] + 4 Photon [chloroplast] + 2 Plastoquinone-9 [chloroplast] + 0.00585607 prot_G00178 [chloroplast] + 0.00847227 prot_G00239 [chloroplast] + 0.0043989 prot_G00309 [chloroplast] + 0.00851752 prot_G00338 [chloroplast] + 0.00354605 prot_G00453 [chloroplast] + 0.00411388 prot_G00557 [chloroplast] + 0.0105954 prot_G00719 [chloroplast] + 0.00334461 prot_G00950 [chloroplast] + 0.00721216 prot_G01160 [chloroplast] + 0.0118793 prot_G01639 [chloroplast] + 0.0033811 prot_G01680 [chloroplast] + 0.0170967 prot_G01684 [chloroplast] + 0.0254697 prot_G01688 [chloroplast] + 0.0144323 prot_P56761 [chloroplast] + 0.00342562 prot_P56779 [chloroplast] + 0.00150243 prot_P56781 [chloroplast] + 0.0025454 prot_P56782 [chloroplast] + 0.00239724 prot_P56790 [chloroplast] + 0.00163125 prot_P60129 [chloroplast] + 0.00139477 prot_P61839 [chloroplast] + 0.00161446 prot_P62095 [chloroplast] + 0.00152104 prot_P62100 [chloroplast] + 0.00138054 prot_P62109 [chloroplast] + 0.00172321 prot_P62113 [chloroplast] → O2, oxygen [chloroplast] + 4 H+, proton [thylakoidLumen] + 2 Plastoquinol-9 [chloroplast] | several | 1.10.3.9 | ATZin9_CG10200 and ATZin9_CG10550 and ATZin9_CG10790 and ATZin9_CG11200 and AtCg00070 and AtCg00080 and AtCg00220 and AtCg00270 and AtCg00300 and AtCg00550 and AtCg00560 and AtCg00570 and AtCg00580 and AtCg00690 and AtCg00700 and ATZin9_1G15510 and ATZin9_1G42340 and ATZin9_1G59980 and ATZin9_1G70640 and ATZin9_2G15290 and ATZin9_2G30920 and ATZin9_3G30300 and ATZin9_3G46220 and ATZin9_4G28790 | -
photosystem II | 2 H2O, water [chloroplast] + 4 H+, proton [chloroplast] + 4 Photon [chloroplast] + 2 Plastoquinone-9 [chloroplast] + 0.00585607 prot_G00178 [chloroplast] + 0.00847227 prot_G00239 [chloroplast] + 0.0043989 prot_G00309 [chloroplast] + 0.00851752 prot_G00338 [chloroplast] + 0.00354605 prot_G00453 [chloroplast] + 0.00411388 prot_G00557 [chloroplast] + 0.0105954 prot_G00719 [chloroplast] + 0.00334461 prot_G00950 [chloroplast] + 0.00721216 prot_G01160 [chloroplast] + 0.0170967 prot_G01575 [chloroplast] + 0.0033811 prot_G01624 [chloroplast] + 0.0118793 prot_G01639 [chloroplast] + 0.0254697 prot_G01688 [chloroplast] + 0.0144323 prot_P56761 [chloroplast] + 0.00342562 prot_P56779 [chloroplast] + 0.00150243 prot_P56781 [chloroplast] + 0.0025454 prot_P56782 [chloroplast] + 0.00239724 prot_P56790 [chloroplast] + 0.00163125 prot_P60129 [chloroplast] + 0.00139477 prot_P61839 [chloroplast] + 0.00161446 prot_P62095 [chloroplast] + 0.00152104 prot_P62100 [chloroplast] + 0.00138054 prot_P62109 [chloroplast] + 0.00172321 prot_P62113 [chloroplast] → O2, oxygen [chloroplast] + 4 H+, proton [thylakoidLumen] + 2 Plastoquinol-9 [chloroplast] | several | 1.10.3.9 | ATZin9_CG10200 and ATZin9_CG10540 and ATZin9_CG10800 and ATZin9_CG11200 and AtCg00070 and AtCg00080 and AtCg00220 and AtCg00270 and AtCg00300 and AtCg00550 and AtCg00560 and AtCg00570 and AtCg00580 and AtCg00690 and AtCg00700 and ATZin9_1G15510 and ATZin9_1G42340 and ATZin9_1G59980 and ATZin9_1G70640 and ATZin9_2G15290 and ATZin9_2G30920 and ATZin9_3G30300 and ATZin9_3G46220 and ATZin9_4G28790 | -